A KEGG organism pathway
Organism: Rattus norvegicus (rat) (Eukaryotes > Animals > Mammals > Rodents)
Projected from a reference pathway through KEGG orthologs, so not all of it need apply to this organism.

Reaction sequence 1
(1) ADP => dADP. dADP + Thioredoxin disulfide + H2O <=> Thioredoxin + ADP (R02017, EC 1.17.4.1). Catalysed by ribonucleoside-diphosphate reductase subunit M1: Rrm1 (685579); ribonucleoside-diphosphate reductase subunit M2: Rrm2l1 (100359539), Rrm2b (299976), Rrm2 (362720).
(2) dADP <=> dATP. ATP + dADP <=> ADP + dATP (R01137, EC 2.7.4.6). Catalysed by nucleoside-diphosphate kinase: Nme7 (171566), Nme1 (191575), Nme6 (58964), Nme4 (685679), Nme2 (83782), Nme3 (85269); adenylate/nucleoside-diphosphate kinase: Ak9 (294521).
(3) New starting compound: GDP => dGDP. dGDP + Thioredoxin disulfide + H2O <=> GDP + Thioredoxin (R02019, EC 1.17.4.1). Catalysed by ribonucleoside-diphosphate reductase subunit M1: Rrm1; ribonucleoside-diphosphate reductase subunit M2: Rrm2l1, Rrm2b, Rrm2.
(4) dGDP <=> dGTP. ATP + dGDP <=> ADP + dGTP (R01857, EC 2.7.4.6). Catalysed by nucleoside-diphosphate kinase: Nme7, Nme1, Nme6, Nme4, Nme2, Nme3; adenylate/nucleoside-diphosphate kinase: Ak9.
(5) New starting compound: CDP => dCDP. dCDP + Thioredoxin disulfide + H2O <=> Thioredoxin + CDP (R02024, EC 1.17.4.1). Catalysed by ribonucleoside-diphosphate reductase subunit M1: Rrm1; ribonucleoside-diphosphate reductase subunit M2: Rrm2l1, Rrm2b, Rrm2.
(6) dCDP <=> dCTP. ATP + dCDP <=> ADP + dCTP (R02326, EC 2.7.4.6). Catalysed by nucleoside-diphosphate kinase: Nme7, Nme1, Nme6, Nme4, Nme2, Nme3; adenylate/nucleoside-diphosphate kinase: Ak9.
(7) New starting compound: UDP <=> dUDP. dUDP + Thioredoxin disulfide + H2O <=> Thioredoxin + UDP (R02018, EC 1.17.4.1). Catalysed by ribonucleoside-diphosphate reductase subunit M1: Rrm1; ribonucleoside-diphosphate reductase subunit M2: Rrm2l1, Rrm2b, Rrm2.
(8) dUDP <=> dUTP. ATP + dUDP <=> ADP + dUTP (R02331, EC 2.7.4.6). Catalysed by nucleoside-diphosphate kinase: Nme7, Nme1, Nme6, Nme4, Nme2, Nme3; adenylate/nucleoside-diphosphate kinase: Ak9.

Reaction sequence 2
(1) AMP => IMP. AMP + H2O <=> IMP + Ammonia (R00181, EC 3.5.4.6). Catalysed by AMP deaminase: Ampd1 (25028), Ampd3 (25095), Ampd2 (362015).
(2) IMP => Inosine. IMP + H2O <=> Inosine + Orthophosphate (R01126, EC 3.1.3.5). Catalysed by 5'-nucleotidase: Nt5c (100360582), Nt5c2 (100363253), Nt5m (287368), Nt5c1b (298881), Nt5c1a (313574); 5'-nucleotidase: Nt5e (58813).
(3) From the substrate of step 1: AMP => Adenosine. AMP + H2O <=> Adenosine + Orthophosphate (R00183, EC 3.1.3.5). Catalysed by 5'-nucleotidase: Nt5c, Nt5c2, Nt5m, Nt5c1b, Nt5c1a; 5'-nucleotidase: Nt5e.
(4) Adenosine => Inosine. Adenosine + H2O <=> Inosine + Ammonia (R01560, EC 3.5.4.4). Catalysed by adenosine deaminase: Ada (24165); purine-nucleoside/S-methyl-5'-thioadenosine phosphorylase / adenosine deaminase: Lacc1 (313790).
(5) Inosine <=> Hypoxanthine. Inosine + Orthophosphate <=> Hypoxanthine + alpha-D-Ribose 1-phosphate (R01863, EC 2.4.2.1). Catalysed by purine-nucleoside phosphorylase: Pnp (290029); purine-nucleoside/S-methyl-5'-thioadenosine phosphorylase / adenosine deaminase: Lacc1.
(6) Hypoxanthine => Xanthine. Hypoxanthine + NAD+ + H2O <=> Xanthine + NADH + H+ (R01768, EC 1.17.1.4). Catalysed by xanthine dehydrogenase/oxidase: Xdh (497811). Alternatively: Hypoxanthine + Oxygen + H2O <=> Xanthine + Hydrogen peroxide (R01769, EC 1.17.3.2). Catalysed by xanthine dehydrogenase/oxidase: Xdh.
(7) Xanthine => Urate. Xanthine + NAD+ + H2O <=> Urate + NADH + H+ (R02103, EC 1.17.1.4). Catalysed by xanthine dehydrogenase/oxidase: Xdh. Alternatively: Xanthine + H2O + Oxygen <=> Urate + Hydrogen peroxide (R02107, EC 1.17.3.2). Catalysed by xanthine dehydrogenase/oxidase: Xdh.

Reaction sequence 3
(1) UDP <=> dUDP. Reaction R02018 (Rrm1, Rrm2l1, Rrm2b, Rrm2), as in step 7 of reaction sequence 1.
(2) dUDP <=> dUTP. Reaction R02331 (Nme7, Nme1, Nme6, Nme4, Nme2, Nme3, Ak9), as in step 8 of reaction sequence 1.
(3) dUTP => dUMP. dUTP + H2O <=> dUMP + Diphosphate (R02100, EC 3.6.1.23). Catalysed by dUTP diphosphatase: Dut (497778).
(4) dUMP => dTMP. dUMP + 5,10-Methylenetetrahydrofolate <=> Dihydrofolate + dTMP (R02101, EC 2.1.1.45). Catalysed by thymidylate synthase: Tyms (29261).
(5) dTMP => dTDP. ATP + dTMP <=> ADP + dTDP (R02094, EC 2.7.4.9). Catalysed by dTMP kinase: Dtymk (301622).
(6) dTDP <=> dTTP. ATP + dTDP <=> ADP + dTTP (R02093, EC 2.7.4.6). Catalysed by nucleoside-diphosphate kinase: Nme7, Nme1, Nme6, Nme4, Nme2, Nme3; adenylate/nucleoside-diphosphate kinase: Ak9.

Reaction sequence 4
(1) IMP => N6-(1,2-Dicarboxyethyl)-AMP. GTP + IMP + L-Aspartate <=> GDP + Orthophosphate + N6-(1,2-Dicarboxyethyl)-AMP (R01135, EC 6.3.4.4). Catalysed by adenylosuccinate synthase: Adss2 (289276), Adss1 (684425).
(2) N6-(1,2-Dicarboxyethyl)-AMP => AMP. N6-(1,2-Dicarboxyethyl)-AMP <=> Fumarate + AMP (R01083, EC 4.3.2.2). Catalysed by adenylosuccinate lyase: Adsl (315150).
(3) AMP <=> ADP. ATP + AMP <=> 2 ADP (R00127, EC 2.7.4.3). Catalysed by adenylate kinase: Ak1 (24183), Ak2 (24184), Ak4 (29223), 301115, Ak8 (311833), Ak7 (314416), Ak5 (365985), Ak2-ps3 (500039); adenylate kinase: Ak6 (102238592); adenylate/nucleoside-diphosphate kinase: Ak9. Alternatively: Nucleoside triphosphate + AMP <=> NDP + ADP (R00333, EC 2.7.4.10). Catalysed by nucleoside-triphosphate--adenylate kinase: Ak3 (26956).
(4) ADP <=> ATP. ATP + NDP <=> ADP + Nucleoside triphosphate (R00331, EC 2.7.4.6). Catalysed by nucleoside-diphosphate kinase: Nme7, Nme1, Nme6, Nme4, Nme2, Nme3; adenylate/nucleoside-diphosphate kinase: Ak9.

Reaction sequence 5
(1) IMP => Xanthosine 5'-phosphate. IMP + NAD+ + H2O <=> Xanthosine 5'-phosphate + NADH + H+ (R01130, EC 1.1.1.205). Catalysed by IMP dehydrogenase: Impdh2 (301005), Impdh1 (362329).
(2) Xanthosine 5'-phosphate => GMP. ATP + Xanthosine 5'-phosphate + Ammonia <=> AMP + Diphosphate + GMP (R01230, EC 6.3.5.2). Catalysed by GMP synthase (glutamine-hydrolysing): Gmps (295088). Alternatively: ATP + Xanthosine 5'-phosphate + L-Glutamine + H2O <=> AMP + Diphosphate + GMP + L-Glutamate (R01231, EC 6.3.5.2). Catalysed by GMP synthase (glutamine-hydrolysing): Gmps.
(3) GMP <=> GDP. ATP + GMP <=> ADP + GDP (R00332, EC 2.7.4.8). Catalysed by guanylate kinase: Guk1 (303179).
(4) GDP <=> GTP. ATP + GDP <=> ADP + GTP (R00330, EC 2.7.4.6). Catalysed by nucleoside-diphosphate kinase: Nme7, Nme1, Nme6, Nme4, Nme2, Nme3; adenylate/nucleoside-diphosphate kinase: Ak9.

Reaction sequence 6
(1) UMP <=> UDP. ATP + UMP <=> ADP + UDP (R00158, EC 2.7.4.14). Catalysed by UMP-CMP kinase: Cmpk1 (298410); UMP-CMP kinase 2, mitochondrial: Cmpk2 (314004).
(2) UDP <=> UTP. ATP + UDP <=> ADP + UTP (R00156, EC 2.7.4.6). Catalysed by nucleoside-diphosphate kinase: Nme7, Nme1, Nme6, Nme4, Nme2, Nme3; adenylate/nucleoside-diphosphate kinase: Ak9.
(3) UTP => CTP. ATP + UTP + Ammonia <=> ADP + Orthophosphate + CTP (R00571, EC 6.3.4.2). Catalysed by CTP synthase: Ctps1 (313560), Ctps2 (619580). Alternatively: ATP + UTP + L-Glutamine + H2O <=> ADP + Orthophosphate + CTP + L-Glutamate (R00573, EC 6.3.4.2). Catalysed by CTP synthase: Ctps1, Ctps2.
(4) CTP <=> CDP. ATP + CDP <=> ADP + CTP (R00570, EC 2.7.4.6). Catalysed by nucleoside-diphosphate kinase: Nme7, Nme1, Nme6, Nme4, Nme2, Nme3; adenylate/nucleoside-diphosphate kinase: Ak9.

Reaction sequence 7
(1) GMP => Guanosine. GMP + H2O <=> Guanosine + Orthophosphate (R01227, EC 3.1.3.5). Catalysed by 5'-nucleotidase: Nt5c, Nt5c2, Nt5m, Nt5c1b, Nt5c1a; 5'-nucleotidase: Nt5e.
(2) Guanosine <=> Guanine. Guanosine + Orthophosphate <=> Guanine + alpha-D-Ribose 1-phosphate (R02147, EC 2.4.2.1). Catalysed by purine-nucleoside phosphorylase: Pnp; purine-nucleoside/S-methyl-5'-thioadenosine phosphorylase / adenosine deaminase: Lacc1.
(3) Guanine => Xanthine. Guanine + H2O <=> Xanthine + Ammonia (R01676, EC 3.5.4.3). Catalysed by guanine deaminase: Gda (83585).
(4) Xanthine => Urate. Reaction R02103 (Xdh), as in step 7 of reaction sequence 2. Alternatively: Reaction R02107 (Xdh), as in step 7 of reaction sequence 2.

Further reactions
* ADP => AMP. ADP + H2O <=> AMP + Orthophosphate (R00122, EC 3.6.1.5). Catalysed by apyrase: Entpd3 (316077), Entpd8 (613267), Entpd1 (64519).
* Adenine <=> AMP. AMP + Diphosphate <=> Adenine + 5-Phospho-alpha-D-ribose 1-diphosphate (R00190, EC 2.4.2.7). Catalysed by adenine phosphoribosyltransferase: Aprt (292072).
* Hypoxanthine => IMP. IMP + Diphosphate <=> Hypoxanthine + 5-Phospho-alpha-D-ribose 1-diphosphate (R01132, EC 2.4.2.8). Catalysed by hypoxanthine phosphoribosyltransferase: Hprt1 (24465).
* GDP => GMP. GDP + H2O <=> GMP + Orthophosphate (R00328, EC 3.6.1.5, 3.6.1.6). Catalysed by apyrase: Entpd3, Entpd8, Entpd1; ectonucleoside triphosphate diphosphohydrolase 5/6: Entpd5 (314312), Entpd6 (85260); soluble calcium-activated nucleotidase 1: Cant1 (246272); ectonucleoside triphosphate diphosphohydrolase 4: Entpd4 (361063).
* GMP => IMP. IMP + Ammonia + NADP+ <=> GMP + NADPH + H+ (R01134, EC 1.7.1.7). Catalysed by GMP reductase: Gmpr (117533), Gmpr2 (192357).
* Deoxyguanosine => dGMP. ATP + Deoxyguanosine <=> ADP + dGMP (R01967, EC 2.7.1.113). Catalysed by deoxycitidine/deoxyadenosine/deoxyguanosine kinase: Dck (79127); deoxyguanosine kinase: Dguok (297389).
* dGMP => Deoxyguanosine. dGMP + H2O <=> Deoxyguanosine + Orthophosphate (R01968, EC 3.1.3.5, 3.1.3.89). Catalysed by 5'-nucleotidase: Nt5c, Nt5c2, Nt5m, Nt5c1b, Nt5c1a; 5'-deoxynucleotidase: Hddc2 (361462); 5'-nucleotidase: Nt5e.
* Deoxyguanosine <=> Guanine. Deoxyguanosine + Orthophosphate <=> Guanine + 2-Deoxy-D-ribose 1-phosphate (R01969, EC 2.4.2.1). Catalysed by purine-nucleoside phosphorylase: Pnp.
* Guanine => GMP. GMP + Diphosphate <=> Guanine + 5-Phospho-alpha-D-ribose 1-diphosphate (R01229, EC 2.4.2.8). Catalysed by hypoxanthine phosphoribosyltransferase: Hprt1.
* dGMP <=> dGDP. ATP + dGMP <=> ADP + dGDP (R02090, EC 2.7.4.8). Catalysed by guanylate kinase: Guk1.
* CDP => CMP. CDP + H2O <=> CMP + Orthophosphate (R00514, EC 3.6.1.5). Catalysed by apyrase: Entpd3, Entpd8, Entpd1.
* UMP => Uridine. UMP + H2O <=> Uridine + Orthophosphate (R00963, EC 3.1.3.5). Catalysed by 5'-nucleotidase: Nt5c, Nt5c2, Nt5m, Nt5c1b, Nt5c1a; 5'-nucleotidase: Nt5e.
* Uridine => UMP. ATP + Uridine <=> ADP + UMP (R00964, EC 2.7.1.48). Catalysed by uridine kinase: Uck2 (304944), Uck1 (311864), Uckl1 (499956).
* Uridine => UMP. GTP + Uridine <=> GDP + UMP (R00968, EC 2.7.1.48). Catalysed by uridine kinase: Uck2, Uck1, Uckl1.
* Uridine <=> Uracil. Uridine + Orthophosphate <=> Uracil + alpha-D-Ribose 1-phosphate (R01876, EC 2.4.2.3). Catalysed by uridine phosphorylase: Upp1 (289801), Upp2 (295620).
* CMP => Cytidine. CMP + H2O <=> Cytidine + Orthophosphate (R00511, EC 3.1.3.5, 3.1.3.91). Catalysed by 5'-nucleotidase: Nt5c, Nt5c2, Nt5m, Nt5c1b, Nt5c1a; 5'-nucleotidase: Nt5e; 7-methylguanosine nucleotidase: Nt5c3a (312373), Nt5c3b (360629).
* Cytidine => CMP. ATP + Cytidine <=> ADP + CMP (R00513, EC 2.7.1.48). Catalysed by uridine kinase: Uck2, Uck1, Uckl1.
* CMP <=> CDP. ATP + CMP <=> ADP + CDP (R00512, EC 2.7.4.14). Catalysed by UMP-CMP kinase: Cmpk1; UMP-CMP kinase 2, mitochondrial: Cmpk2.
* Cytidine => CMP. GTP + Cytidine <=> GDP + CMP (R00517, EC 2.7.1.48). Catalysed by uridine kinase: Uck2, Uck1, Uckl1.
* Cytidine => Uridine. Cytidine + H2O <=> Uridine + Ammonia (R01878, EC 3.5.4.5). Catalysed by cytidine deaminase: Cda (362638).
* dCTP => dCMP. dCTP + H2O <=> dCMP + Diphosphate (R01668, EC 3.6.1.12). Catalysed by dCTP diphosphatase: Dctpp1 (192252).
* dCMP => dUMP. dCMP + H2O <=> dUMP + Ammonia (R01663, EC 3.5.4.12). Catalysed by dCMP deaminase: Dctd (290741).
* dUMP => dUDP. ATP + dUMP <=> ADP + dUDP (R02098, EC 2.7.4.9). Catalysed by dTMP kinase: Dtymk.
* dUMP => Deoxyuridine. dUMP + H2O <=> Deoxyuridine + Orthophosphate (R02102, EC 3.1.3.5, 3.1.3.89). Catalysed by 5'-nucleotidase: Nt5c, Nt5c2, Nt5m, Nt5c1b, Nt5c1a; 5'-deoxynucleotidase: Hddc2; 5'-nucleotidase: Nt5e.
* Deoxyuridine => dUMP. ATP + Deoxyuridine <=> ADP + dUMP (R02099, EC 2.7.1.21). Catalysed by thymidine kinase: Tk1 (24834), Tk2 (291824).
* dCMP => Deoxycytidine. dCMP + H2O <=> Deoxycytidine + Orthophosphate (R01664, EC 3.1.3.5, 3.1.3.89). Catalysed by 5'-nucleotidase: Nt5c, Nt5c2, Nt5m, Nt5c1b, Nt5c1a; 5'-deoxynucleotidase: Hddc2; 5'-nucleotidase: Nt5e.
* Deoxycytidine => dCMP. ATP + Deoxycytidine <=> ADP + dCMP (R01666, EC 2.7.1.74). Catalysed by deoxycitidine/deoxyadenosine/deoxyguanosine kinase: Dck.
* dCMP <=> dCDP. ATP + dCMP <=> ADP + dCDP (R01665, EC 2.7.4.14). Catalysed by UMP-CMP kinase: Cmpk1; UMP-CMP kinase 2, mitochondrial: Cmpk2.
* Deoxycytidine => Deoxyuridine. Deoxycytidine + H2O <=> Deoxyuridine + Ammonia (R02485, EC 3.5.4.5). Catalysed by cytidine deaminase: Cda.
* dTMP => Thymidine. dTMP + H2O <=> Thymidine + Orthophosphate (R01569, EC 3.1.3.5, 3.1.3.89). Catalysed by 5'-nucleotidase: Nt5c, Nt5c2, Nt5m, Nt5c1b, Nt5c1a; 5'-deoxynucleotidase: Hddc2; 5'-nucleotidase: Nt5e.
* Thymidine => dTMP. ATP + Thymidine <=> ADP + dTMP (R01567, EC 2.7.1.21). Catalysed by thymidine kinase: Tk1, Tk2.
* Thymidine <=> Thymine. Thymidine + Orthophosphate <=> Thymine + 2-Deoxy-D-ribose 1-phosphate (R01570, EC 2.4.2.4). Catalysed by thymidine phosphorylase: Tymp (315219).
* dTDP => dTMP. dTDP + H2O <=> dTMP + Orthophosphate (R02092, EC 3.6.1.5). Catalysed by apyrase: Entpd3, Entpd8, Entpd1.
* dTTP => dTDP. dTTP + H2O <=> dTDP + Orthophosphate (R02095, EC 3.6.1.5). Catalysed by apyrase: Entpd3, Entpd8, Entpd1.
* dTTP => dTMP. dTTP + H2O <=> dTMP + Diphosphate (R11323, EC 3.6.1.9). Catalysed by ectonucleotide pyrophosphatase/phosphodiesterase family member 1/3: Enpp3 (54410), Enpp1 (85496).
* Adenosine <=> AMP. ATP + Adenosine <=> ADP + AMP (R00185, EC 2.7.1.20). Catalysed by adenosine kinase: Adk (25368).
* Adenosine <=> Adenine. Adenosine + Orthophosphate <=> Adenine + alpha-D-Ribose 1-phosphate (R01561, EC 2.4.2.1). Catalysed by purine-nucleoside phosphorylase: Pnp; purine-nucleoside/S-methyl-5'-thioadenosine phosphorylase / adenosine deaminase: Lacc1.
* Xanthine => Xanthosine 5'-phosphate. Xanthosine 5'-phosphate + Diphosphate <=> Xanthine + 5-Phospho-alpha-D-ribose 1-diphosphate (R02142, EC 2.4.2.8). Catalysed by hypoxanthine phosphoribosyltransferase: Hprt1.
* Xanthosine 5'-phosphate => Xanthosine. Xanthosine 5'-phosphate + H2O <=> Xanthosine + Orthophosphate (R02719, EC 3.1.3.5). Catalysed by 5'-nucleotidase: Nt5c, Nt5c2, Nt5m, Nt5c1b, Nt5c1a; 5'-nucleotidase: Nt5e.
* Xanthosine <=> Xanthine. Xanthosine + Orthophosphate <=> Xanthine + alpha-D-Ribose 1-phosphate (R02297, EC 2.4.2.1). Catalysed by purine-nucleoside phosphorylase: Pnp.
* ATP => ADP. ATP + H2O <=> ADP + Orthophosphate (R00086, EC 3.6.1.15, 3.6.1.5, 3.6.1.-). Catalysed by adenosinetriphosphatase: Entpd2 (64467); apyrase: Entpd3, Entpd8, Entpd1; nucleoside-triphosphatase: Ntpcr (361443).
* ATP => AMP. ATP + H2O <=> AMP + Diphosphate (R00087, EC 3.6.1.9). Catalysed by ectonucleotide pyrophosphatase/phosphodiesterase family member 1/3: Enpp3, Enpp1.
* GTP => GDP. GTP + H2O <=> GDP + Orthophosphate (R00335, EC 3.6.1.5). Catalysed by apyrase: Entpd3, Entpd8, Entpd1.
* GTP => GMP. GTP + H2O <=> GMP + Diphosphate (R00426, EC 3.6.1.9). Catalysed by ectonucleotide pyrophosphatase/phosphodiesterase family member 1/3: Enpp3, Enpp1.
* UTP => UDP. UTP + H2O <=> UDP + Orthophosphate (R00159, EC 3.6.1.5). Catalysed by apyrase: Entpd3, Entpd8, Entpd1.
* UTP => UMP. UTP + H2O <=> UMP + Diphosphate (R00662, EC 3.6.1.9). Catalysed by ectonucleotide pyrophosphatase/phosphodiesterase family member 1/3: Enpp3, Enpp1.
* CTP => CMP. CTP + H2O <=> CMP + Diphosphate (R00515, EC 3.6.1.9). Catalysed by ectonucleotide pyrophosphatase/phosphodiesterase family member 1/3: Enpp3, Enpp1.
* CTP => CDP. CTP + H2O <=> CDP + Orthophosphate (R00569, EC 3.6.1.5). Catalysed by apyrase: Entpd3, Entpd8, Entpd1.
* XTP => Xanthosine 5'-phosphate. XTP + H2O <=> Xanthosine 5'-phosphate + Diphosphate (R02720, EC 3.6.1.66). Catalysed by XTP/dITP diphosphohydrolase: Itpa (311422).
* dIDP <=> dITP. ATP + dIDP <=> ADP + dITP (R03530, EC 2.7.4.6). Catalysed by nucleoside-diphosphate kinase: Nme7, Nme1, Nme6, Nme4, Nme2, Nme3; adenylate/nucleoside-diphosphate kinase: Ak9.
* dITP => 2'-Deoxyinosine 5'-phosphate. dITP + H2O <=> 2'-Deoxyinosine 5'-phosphate + Diphosphate (R03531, EC 3.6.1.66). Catalysed by XTP/dITP diphosphohydrolase: Itpa.
* 2'-Deoxyinosine 5'-phosphate => Deoxyinosine. 2'-Deoxyinosine 5'-phosphate + H2O <=> Deoxyinosine + Orthophosphate (R12958, EC 3.1.3.5, 3.1.3.89). Catalysed by 5'-nucleotidase: Nt5c, Nt5c2, Nt5m, Nt5c1b, Nt5c1a; 5'-deoxynucleotidase: Hddc2; 5'-nucleotidase: Nt5e.
* Deoxyinosine <=> Hypoxanthine. Deoxyinosine + Orthophosphate <=> Hypoxanthine + 2-Deoxy-D-ribose 1-phosphate (R02748, EC 2.4.2.1). Catalysed by purine-nucleoside phosphorylase: Pnp.
* dIDP => 2'-Deoxyinosine 5'-phosphate. dIDP + H2O <=> 2'-Deoxyinosine 5'-phosphate + Orthophosphate (R10235, EC 3.6.1.64). Catalysed by U8 snoRNA-decapping enzyme: Nudt16 (363129), Nudt16l2 (688828).
* ITP => IDP. ITP + H2O <=> IDP + Orthophosphate (R00719, EC 3.6.1.5). Catalysed by apyrase: Entpd3, Entpd8, Entpd1.
* IDP <=> ITP. ATP + IDP <=> ADP + ITP (R00722, EC 2.7.4.6). Catalysed by nucleoside-diphosphate kinase: Nme7, Nme1, Nme6, Nme4, Nme2, Nme3; adenylate/nucleoside-diphosphate kinase: Ak9.
* IDP => IMP. IDP + H2O <=> IMP + Orthophosphate (R00961, EC 3.6.1.5, 3.6.1.6, 3.6.1.64). Catalysed by apyrase: Entpd3, Entpd8, Entpd1; ectonucleoside triphosphate diphosphohydrolase 5/6: Entpd5, Entpd6; soluble calcium-activated nucleotidase 1: Cant1; ectonucleoside triphosphate diphosphohydrolase 4: Entpd4; U8 snoRNA-decapping enzyme: Nudt16, Nudt16l2.
* dAMP <=> dADP. ATP + dAMP <=> ADP + dADP (R01547, EC 2.7.4.3). Catalysed by adenylate kinase: Ak1, Ak2, Ak4, 301115, Ak8, Ak7, Ak5, Ak2-ps3; adenylate kinase: Ak6; adenylate/nucleoside-diphosphate kinase: Ak9.
* dAMP => Deoxyadenosine. dAMP + H2O <=> Deoxyadenosine + Orthophosphate (R02088, EC 3.1.3.5, 3.1.3.89). Catalysed by 5'-nucleotidase: Nt5c, Nt5c2, Nt5m, Nt5c1b, Nt5c1a; 5'-deoxynucleotidase: Hddc2; 5'-nucleotidase: Nt5e.
* Deoxyadenosine => dAMP. ATP + Deoxyadenosine <=> ADP + dAMP (R02089, EC 2.7.1.76). Catalysed by deoxycitidine/deoxyadenosine/deoxyguanosine kinase: Dck.
* Deoxyadenosine => Deoxyinosine. Deoxyadenosine + H2O <=> Deoxyinosine + Ammonia (R02556, EC 3.5.4.4). Catalysed by adenosine deaminase: Ada.
* Deoxyadenosine <=> Adenine. Deoxyadenosine + Orthophosphate <=> Adenine + 2-Deoxy-D-ribose 1-phosphate (R02557, EC 2.4.2.1). Catalysed by purine-nucleoside phosphorylase: Pnp.

Name of this pathway: Nucleotide metabolism - Rattus norvegicus (rat)
KEGG pathway rno01232
Class: Pathway map

Modules complete in this genome
* Adenine ribonucleotide biosynthesis, IMP => ADP,ATP (M00049)
* Guanine ribonucleotide biosynthesis, IMP => GDP,GTP (M00050)
* Pyrimidine ribonucleotide biosynthesis, UMP => UDP/UTP,CDP/CTP (M00052)
* Deoxyribonucleotide biosynthesis, ADP/GDP/CDP/UDP => dATP/dGTP/dCTP/dUTP (M00053)
* Pyrimidine deoxyribonucleotide biosynthesis, UDP => dTTP (M00938)
* Guanine ribonucleotide degradation, GMP => Urate (M00959)
* Adenine ribonucleotide degradation, AMP => Urate (M00958)
